A KEGG organism pathway
Organism: Lacticaseibacillus paracasei Zhang (Prokaryotes > Bacteria > Bacilli > Lacticaseibacillus)
The steps and any description are KEGG's general ones. This genome's genes are matched to them by orthology.

Reactions:
- Digalactosylceramide => Galactosylceramide. Digalactosylceramide + H2O <=> Galactosylceramide + D-Galactose (R04019, EC 3.2.1.22). Catalysed by alpha-galactosidase: LCAZH_2042, LCAZH_0992.
- Gangliotriaosylceramide-II3 sulfate => Lactosylceramide sulfate. Gangliotriaosylceramide-II3 sulfate + H2O <=> Lactosylceramide sulfate + N-Acetyl-D-galactosamine (R12963, EC 3.2.1.52). Catalysed by hexosaminidase: LCAZH_0311.
- Globoside => alpha-D-Galactosyl-(1->4)-beta-D-galactosyl-(1->4)-beta-D-glucosyl-(1<->1)-ceramide. alpha-D-Galactosyl-(1->4)-beta-D-galactosyl-(1->4)-beta-D-glucosyl-(1<->1)-ceramide + N-Acetyl-D-galactosamine <=> Globoside + H2O (R04184, EC 3.2.1.52). Catalysed by hexosaminidase: LCAZH_0311.
- alpha-D-Galactosyl-(1->4)-beta-D-galactosyl-(1->4)-beta-D-glucosyl-(1<->1)-ceramide => Lactosylceramide. alpha-D-Galactosyl-(1->4)-beta-D-galactosyl-(1->4)-beta-D-glucosyl-(1<->1)-ceramide + H2O <=> D-Galactose + Lactosylceramide (R03618, EC 3.2.1.22). Catalysed by alpha-galactosidase: LCAZH_2042, LCAZH_0992.
- N-Acetyl-D-galactosaminyl-(N-acetylneuraminyl)-D-galactosyl-D-glucosylceramide => GM3. N-Acetyl-D-galactosaminyl-(N-acetylneuraminyl)-D-galactosyl-D-glucosylceramide + H2O <=> GM3 + N-Acetyl-D-galactosamine (R04586, EC 3.2.1.52). Catalysed by hexosaminidase: LCAZH_0311.
- GA2 => Lactosylceramide. GA2 + H2O <=> Lactosylceramide + N-Acetyl-D-galactosamine (R03492, EC 3.2.1.52). Catalysed by hexosaminidase: LCAZH_0311.

This pathway is Sphingolipid metabolism - Lacticaseibacillus paracasei Zhang.
KEGG pathway lcz00600
Class: Metabolism > Lipid metabolism
